One subsystem of Gut microbiome atlas model msp_1820, a genome-scale metabolic model of Clostridium sp. CL-2 (metagenomic species pangenome msp_1820): 20 reactions.
The model file names no subsystems; reactions are grouped by the subsystem or pathway that their identifiers have in BiGG, VMH, KEGG or MetaCyc, so a group may be only a fragment of its pathway.

1. beta-D-Glucoside glucohydrolase, EC 3.2.1.21
   H2O + CELB → 2 beta-D-Glucose  (cytosol)

2. 1,4-beta-D-Glucan glucohydrolase, EC 3.2.1.74, 3.2.1.21
   H2O + CELB → 2 D-Glucose  (cytosol)

3. Maltose:orthophosphate 1-beta-D-glucosyltransferase, EC 2.4.1.8
   Phosphate + H+ + Maltose ⇌ D-Glucose + beta-D-Glucose 1-phosphate  (cytosol)

4. Amylomaltase (maltotriose), EC 2.4.1.25
   Maltose + Amylotriose ⇌ D-Glucose + Maltotetraose  (cytosol)

5. Amylomaltase (maltotetraose), EC 2.4.1.25
   Maltose + Maltotetraose ⇌ D-Glucose + Maltopentaose  (cytosol)

6. Amylomaltase (maltopentaose), EC 2.4.1.25
   Maltose + Maltopentaose ⇌ D-Glucose + Maltohexaose  (cytosol)

7. beta-D-Glucose 1-phosphate 1,6-phosphomutase, EC 5.4.2.6
   beta-D-Glucose 1-phosphate ⇌ beta-D-Glucose 6-phosphate  (cytosol)

8. Protein-N(pai)-phosphohistidine:sugar N(pai)-phosphotransferase, EC 2.7.1.69
   H+ + Sucrose + Protein N-pros-phosphohistidine → 6-Phosphosucrose + Protein histidine  (cytosol)

9. Sucrose 6-phosphate fructohydrolase, EC 3.2.1.26
   H2O + 6-Phosphosucrose → D-glucose-6-phosphate + D-Fructose  (cytosol)

10. Dextrin 6-alpha-D-glucanohydrolase, EC 3.2.1.33
   H2O + Starch → D-Glucose + Amylose  (cytosol)

11. 1,4-alpha-D-Glucan:orthophosphate alpha-D-glucosyltransferase, EC 2.4.1.1
   Phosphate + H+ + Starch ⇌ Glucose-1-phosphate + Amylose  (cytosol)

12. ATP:alpha-D-glucose-1-phosphate adenyltransferase, EC 2.7.7.27
   ATP + Glucose-1-phosphate ⇌ PPi + ADPglucose  (cytosol)

13. Cyclomaltodextrin dextrin-hydrolase (decyclizing), EC 3.2.1.54
   H2O + Cyclomaltodextrin → Maltodextrin  (cytosol)

14. D-Glucoside glucohydrolase, EC 3.2.1.21
   H2O + D-Glucoside → D-Glucose + ROH  (cytosol)

15. rxn11965, EC 2.7.1.69
   H+ + TRHL + Protein N-pros-phosphohistidine → Trehalose 6-phosphate + Protein histidine  (cytosol)

16. alpha,alpha-Trehalose-6-phosphate phosphoglucohydrolase, EC 3.2.1.122, 3.2.1.93
   H2O + Trehalose 6-phosphate → D-Glucose + D-glucose-6-phosphate  (cytosol)

17. 1,4-alpha-D-Glucan maltohydrolase, EC 3.2.1.2
   Starch → 4 D-Glucose + Maltose  (cytosol)

18. alpha-D-Glucoside glucohydrolase, EC 3.2.1.20
   H2O + Maltose → 2 D-Glucose  (cytosol)

19. Protein-N(pai)-phosphohistidine:sugar N(pai)-phosphotransferase, EC 2.7.1.69
   H+ + Maltose + Protein N-pros-phosphohistidine → maltose-6-phosphate + Protein histidine  (cytosol)

20. Maltose-6'-phosphate 6-phosphoglucohydrolase, EC 3.2.1.122
   H2O + maltose-6-phosphate → D-Glucose + D-glucose-6-phosphate  (cytosol)

Subsystem: Starch and sucrose metabolism